Vitamins and Cofactor Biosynthesis in an organism or community that the file does not name
Subsystem of SRR9275538.asm1 (Gibbons-Lab/2021_microbiome_course_data), a genome-scale metabolic model of an organism or community that the file does not name. It holds 5 reactions and 1 gene.
The model file names no subsystems; reactions are grouped by the subsystem or pathway that their identifiers have in BiGG, VMH, KEGG or MetaCyc, so a group may be only a fragment of its pathway.

1. Hydroxymethylpyrimidine kinase (CTP) (HMPK2)
   4-Amino-5-hydroxymethyl-2-methylpyrimidine + CTP → 4-Amino-2-methyl-5-phosphomethylpyrimidine + CDP + H+  (cytosol)
   Genes: k141_10_31
   MetaNetX MNXR143165

2. Hydroxymethylpyrimidine kinase (UTP) (HMPK3)
   4-Amino-5-hydroxymethyl-2-methylpyrimidine + UTP → 4-Amino-2-methyl-5-phosphomethylpyrimidine + H+ + UDP  (cytosol)
   Genes: k141_10_31
   MetaNetX MNXR143166

3. Hydroxymethylpyrimidine kinase (GTP) (HMPK4)
   4-Amino-5-hydroxymethyl-2-methylpyrimidine + GTP → 4-Amino-2-methyl-5-phosphomethylpyrimidine + GDP + H+  (cytosol)
   Genes: k141_10_31
   MetaNetX MNXR143167

4. Phosphopantothenate-cysteine ligase (PPNCL), EC 6.3.2.5
   D-4'-Phosphopantothenate + CTP + L-Cysteine → N-((R)-4-Phosphopantothenoyl)-L-cysteine + CDP + H+ + Phosphate  (cytosol)
   MetaNetX MNXR103118

5. Protoporphyrinogen oxidase (anaerobic, menaquinone) (PPPGO2)
   3 Menaquinone 8 + Protoporphyrinogen IX → 3 Menaquinol 8 + Protoporphyrin  (cytosol)
   Rhea 30575, 30576; MetaNetX MNXR103129